One subsystem of Path2Models BMID000000142716, a genome-scale metabolic model of Helicobacter pylori Puno120: 21 reactions and 16 genes.
The model assigns no subsystems; reactions are grouped by the KEGG pathway of their KEGG reaction, so a group may be only a fragment of its pathway. Arrows are two-way because the pipeline did not curate directions.

1. ATP:L-aspartate 4-phosphotransferase, EC 2.7.2.4
   ATP + L-aspartate(1-) ⇌ 4-phosphonato-L-aspartic acid(2-) + ADP  (intracellular)
   Genes: HPPN120_06015
   KEGG R00480

2. L-Aspartate-4-semialdehyde:NADP+ oxidoreductase (phosphorylating), EC 1.2.1.11
   H(+) + 4-phosphonato-L-aspartic acid(2-) + NADPH ⇌ L-aspartate 4-semialdehyde + NADP(+) + phosphate  (intracellular)
   Genes: HPPN120_05815
   KEGG R02291

3. L-Homoserine:NAD+ oxidoreductase, EC 1.1.1.3
   H(+) + NADH(2-) + L-aspartate 4-semialdehyde ⇌ L-homoserine zwitterion + NAD(+)  (intracellular)
   Genes: HPPN120_04060
   KEGG R01773

4. L-homoserine:NADP+ oxidoreductase, EC 1.1.1.3
   H(+) + L-aspartate 4-semialdehyde + NADPH ⇌ L-homoserine zwitterion + NADP(+)  (intracellular)
   Genes: HPPN120_04060
   KEGG R01775

5. Methylthioadenosine methylthioribohydrolase, EC 3.2.2.16, 3.2.2.9
   adenine + 5-S-methyl-5-thio-alpha-D-ribofuranose ⇌ 5'-S-methyl-5'-thioadenosine + H2O  (intracellular)
   Genes: HPPN120_00450
   KEGG R01401

6. S-adenosylmethioninamine:putrescine 3-aminopropyltransferase, EC 2.5.1.16
   H(+) + spermidine(3+) + 5'-S-methyl-5'-thioadenosine ⇌ putrescine + S-adenosylmethioninaminium  (intracellular)
   Genes: HPPN120_04115
   KEGG R01920

7. S-adenosylmethioninamine:spermidine 3-aminopropyltransferase, EC 2.5.1.16, 2.5.1.22
   H(+) + 5'-S-methyl-5'-thioadenosine + spermine(4+) ⇌ spermidine(3+) + S-adenosylmethioninaminium  (intracellular)
   Genes: HPPN120_04115
   KEGG R02869

8. L-cystathionine L-homocysteine-lyase (deaminating; pyruvate-forming), EC 4.4.1.8
   H2O + L-cystathionine dizwitterion ⇌ homocysteine zwitterion + NH4(+) + pyruvate  (intracellular)
   Genes: HPPN120_00550
   KEGG R01286

9. S-(5-deoxy-D-ribos-5-yl)-L-homocysteine homocysteine-lyase [(4S)-4,5-dihydroxypentan-2,3-dione-forming], EC 4.4.1.21
   homocysteine zwitterion + (S)-4,5-dihydroxypentane-2,3-dione ⇌ S-(5-deoxy-D-ribos-5-yl)-L-homocysteine zwitterion  (intracellular)
   Genes: HPPN120_00545
   KEGG R01291

10. S-Adenosyl-L-homocysteine homocysteinylribohydrolase, EC 3.2.2.9
   adenine + S-(5-deoxy-D-ribos-5-yl)-L-homocysteine zwitterion ⇌ S-adenosyl-L-homocysteine + H2O  (intracellular)
   Genes: HPPN120_00450
   KEGG R00194

11. S-Adenosyl-L-methionine:DNA (cytosine-5-)-methyltransferase, EC 2.1.1.37
   H(+) + a DNA 5-methylcytosine + S-adenosyl-L-homocysteine ⇌ DNA-Cytosines + S-adenosyl-L-methionine  (intracellular)
   Genes: HPPN120_00235 or HPPN120_02335 or HPPN120_05450 or HPPN120_07775
   KEGG R04858

12. ATP:L-methionine S-adenosyltransferase, EC 2.5.1.6
   H2O + ATP + L-methionine zwitterion ⇌ diphosphate(3-) + S-adenosyl-L-methionine + phosphate  (intracellular)
   Genes: HPPN120_01000
   KEGG R00177

13. L-Cystine L-Cysteine-lyase (deaminating), EC 4.4.1.1, 4.4.1.8
   H2O + L-cystine zwitterion ⇌ NH4(+) + pyruvate + 3-disulfanyl-L-alanine zwitterion  (intracellular)
   Genes: HPPN120_00550
   KEGG R02408

14. L-Cysteine hydrogen-sulfide-lyase (deaminating; pyruvate-forming), EC 4.1.99.1, 4.4.1.1, 4.4.1.8
   H2O + L-cysteine zwitterion ⇌ H(+) + NH4(+) + pyruvate + hydrogen sulfide  (intracellular)
   Genes: HPPN120_00550
   KEGG R00782

15. O3-acetyl-L-serine:hydrogen-sulfide 2-amino-2-carboxyethyltransferase, EC 2.5.1.47, 2.5.1.49, 2.5.1.65, 4.2.99.8
   acetate + L-cysteine zwitterion ⇌ O-acetyl-L-serine zwitterion + hydrogen sulfide  (intracellular)
   Genes: HPPN120_00555
   KEGG R00897

16. acetyl-CoA:L-serine O-acetyltransferase, EC 2.3.1.30
   CoA + O-acetyl-L-serine zwitterion ⇌ acetyl-CoA(4-) + L-serine  (intracellular)
   Genes: HPPN120_05925
   KEGG R00586

17. L-Serine hydro-lyase, EC 4.3.1.17
   2-aminoacrylic acid + H2O ⇌ L-serine  (intracellular)
   Genes: HPPN120_00675
   KEGG R00590

18. L-cysteate:2-oxoglutarate aminotransferase, EC 2.6.1.1
   2-oxoglutarate + L-cysteate(1-) ⇌ 3-sulfonatopyruvate(2-) + L-glutamate  (intracellular)
   Genes: HPPN120_03350
   KEGG R02433

19. 3-sulfino-L-alanine:2-oxoglutarate aminotransferase, EC 2.6.1.-, 2.6.1.1
   2-oxoglutarate + 3-sulfino-L-alanine ⇌ 3-sulfinyl-pyruvate + L-glutamate  (intracellular)
   Genes: HPPN120_03350
   KEGG R02619

20. L-Cysteine:2-oxoglutarate aminotransferase, EC 2.6.1.1, 2.6.1.3
   2-oxoglutarate + L-cysteine zwitterion ⇌ 3-mercaptopyruvate + L-glutamate  (intracellular)
   Genes: HPPN120_03350
   KEGG R00895

21. L-cysteine:2-oxoglutarate aminotransferase, EC 2.6.1.1
   2-oxoglutarate + L-cysteine zwitterion ⇌ 3-mercaptopyruvate + glutamate(1-)  (intracellular)
   Genes: HPPN120_03350
   KEGG R00896

Genes: HPPN120_06015, HPPN120_05815, HPPN120_04060, HPPN120_00450, HPPN120_04115, HPPN120_00550, HPPN120_01000, HPPN120_00235, HPPN120_02335, HPPN120_05450, HPPN120_07775, HPPN120_00545, HPPN120_00555, HPPN120_05925, HPPN120_00675, HPPN120_03350

Subsystem: Cysteine and methionine metabolism